Exchange and demand reactions in Mycoplasmopsis synoviae ATCC 25204
Subsystem of KBase model GCF_000969765.1, a genome-scale metabolic model of Mycoplasmopsis synoviae ATCC 25204. It holds 58 reactions.

Boundary reactions, extracellular space, leaves the system: CO2; Gly-Gln; Gly-Tyr; Gly-Phe; N2; ala-L-asp-L; Glycerol-3-phosphate; Thyminose; Gly-Cys; Gly-Leu; ala-L-glu-L; Salicin; Sorbitol; Dulcose; D-Mannose; gly-glu-L; D-Mannitol; Sucrose; met-L-ala-L; Maltose; D-mannose-6-phosphate; Ala-His; Ursin; Gly-Met; Cys-Gly; Spermidine; ala-L-Thr-L; D-Ribose; Ala-Gln; gly-pro-L; L-alanylglycine; Ala-Leu; chromate; gly-asn-L; GLUM; gly-asp-L; Putrescine; L-Arabinose; N-Acetyl-D-glucosamine; TRHL; D-Fructose.
Boundary reactions, extracellular space, both ways: Co2+; Mg; Mn2+; Zn2+; Cl-; fe3; D-Glucose; NH3; Phosphate; Ca2+; K+; O2; H+; H2O; Cu2+; Sulfate.
Boundary reactions, cytosol, leaves the system: Biomass.